Path2Models BMID000000140390: genome-scale metabolic model of Lactobacillus kefiranofaciens (strain ZW3)
Generated automatically from KEGG and MetaCyc with the SuBliMinaL Toolbox for the Path2Models project (PMID 24180668). The file also holds 1248 placeholder transport steps without genes, one for each metabolite, which are not listed.

The model has 1168 reactions, 2434 metabolites and 859 genes. Metabolites by compartment: intracellular 1201, extracellular 1200, biomass 33.
The model assigns no subsystems; reactions are grouped by the KEGG pathway of their KEGG reaction, so a group may be only a fragment of its pathway. Arrows are two-way because the pipeline did not curate directions.

Subsystems (reactions, genes):
- Reactions with no subsystem: 511, 347
- Purine metabolism: 89, 106
- Pyrimidine metabolism: 74, 73
- Fatty acid biosynthesis: 42, 12
- Glycolysis / Gluconeogenesis: 34, 50
- Pyruvate metabolism: 30, 36
- Amino sugar and nucleotide sugar metabolism: 30, 50
- One carbon pool by folate: 26, 21
- Aminoacyl-tRNA biosynthesis: 26, 48
- Galactose metabolism: 25, 20
- Cysteine and methionine metabolism: 25, 32
- Glyoxylate and dicarboxylate metabolism: 21, 17
- Glycine, serine and threonine metabolism: 20, 35
- Alanine, aspartate and glutamate metabolism: 20, 34
- Nicotinate and nicotinamide metabolism: 20, 16
- Methane metabolism: 19, 50
- Pentose phosphate pathway: 19, 28
- Fructose and mannose metabolism: 18, 29
- Starch and sucrose metabolism: 18, 25
- Carbon fixation pathways in prokaryotes: 17, 37
- Carbon fixation in photosynthetic organisms: 16, 22
- Glycerophospholipid metabolism: 16, 21
- Terpenoid backbone biosynthesis: 15, 19
- Lysine biosynthesis: 15, 24
- Peptidoglycan biosynthesis: 14, 21
- Butanoate metabolism: 13, 7
- Arginine and proline metabolism: 13, 20
- Citrate cycle (TCA cycle): 12, 11
- Pantothenate and CoA biosynthesis: 12, 12
- Glycerolipid metabolism: 11, 23
- Folate biosynthesis: 11, 5
- Biotin metabolism: 10, 7
- Valine, leucine and isoleucine degradation: 9, 4
- Benzoate degradation: 9, 10
- Thiamine metabolism: 9, 8
- Vitamin B6 metabolism: 9, 3
- Biosynthesis of unsaturated fatty acids: 7, 6
- Tyrosine metabolism: 7, 6
- Valine, leucine and isoleucine biosynthesis: 7, 2
- Glutathione metabolism: 6, 8
- Tryptophan metabolism: 6, 4
- Propanoate metabolism: 6, 14
- Nitrogen metabolism: 5, 8
- Xylene degradation: 5, 5
- Selenocompound metabolism: 5, 5
- Fatty acid degradation: 4, 5
- Sulfur metabolism: 4, 4
- D-Glutamine and D-glutamate metabolism: 4, 12
- Ascorbate and aldarate metabolism: 4, 0
- Pentose and glucuronate interconversions: 3, 5
- Synthesis and degradation of ketone bodies: 3, 2
- Cyanoamino acid metabolism: 3, 8
- Glucosinolate biosynthesis: 3, 2
- Phenylalanine metabolism: 3, 5
- D-Alanine metabolism: 3, 8
- Chloroalkane and chloroalkene degradation: 3, 2
- Riboflavin metabolism: 3, 2
- Porphyrin and chlorophyll metabolism: 3, 5
- Fatty acid elongation: 2, 1
- Ubiquinone and other terpenoid-quinone biosynthesis: 2, 1
- Dioxin degradation: 2, 3
- Taurine and hypotaurine metabolism: 2, 9
- Naphthalene degradation: 2, 1
- Inositol phosphate metabolism: 1, 2
- Lysine degradation: 1, 1
- Tetracycline biosynthesis: 1, 4
- Aflatoxin biosynthesis: 1, 4
- Toluene degradation: 1, 2
- Chlorocyclohexane and chlorobenzene degradation: 1, 1
- Zeatin biosynthesis: 1, 1
- Streptomycin biosynthesis: 1, 1
- Caprolactam degradation: 1, 1
- Aminobenzoate degradation: 1, 1
- Polycyclic aromatic hydrocarbon degradation: 1, 0
- Histidine metabolism: 1, 1
- alpha-Linolenic acid metabolism: 1, 1
- Phenylalanine, tyrosine and tryptophan biosynthesis: 1, 2
- Tropane, piperidine and pyridine alkaloid biosynthesis: 1, 2
- Styrene degradation: 1, 1
- Sesquiterpenoid and triterpenoid biosynthesis: 1, 0
- Insect hormone biosynthesis: 1, 0

Biomass reaction BIOMASS_REACTION: glycine + L-tyrosine zwitterion + L-aspartate(1-) + L-lysinium(1+) + L-threonine zwitterion + L-isoleucine zwitterion + L-leucine zwitterion + L-valine zwitterion + L-argininium(1+) + L-asparagine zwitterion + glutamate(1-) + L-glutamine zwitterion + L-proline + L-histidine zwitterion + L-alanine zwitterion + L-serine + L-cysteine zwitterion + L-methionine zwitterion + L-phenylalanine + L-tryptophan zwitterion + AMP + GMP(3-) + CMP + UMP(2-) + dAMP + dGMP(2-) + dCMP(2-) + dTMP + glycogen + ATP => ADP + phosphate + biomass